Vitamin B6 metabolism in Companilactobacillus farciminis KCTC 3681 = DSM 20184
Subsystem of Lactobacillus farciminis KCTC 3681 = DSM 20184 (Tjmoutinho/Lactobacillus), a genome-scale metabolic model of Companilactobacillus farciminis KCTC 3681 = DSM 20184. It holds 7 reactions and 4 genes.
The model file names no subsystems; reactions are grouped by the subsystem or pathway that their identifiers have in BiGG, VMH, KEGG or MetaCyc, so a group may be only a fragment of its pathway.

1. D-erythrose 4-phosphate:NAD+ oxidoreductase (rxn01331_c), EC 1.2.1.72
   H2O + NAD + D-Erythrose4-phosphate → NADH + 2 H+ + 4-Phosphoerythronate  (cytosol)
   Genes: 936140_._5_._peg_._2386

2. ATP:pyridoxal 5'-phosphotransferase (rxn00124_c), EC 2.7.1.35
   ATP + Pyridoxal ⇌ ADP + Pyridoxal phosphate + H+  (cytosol)
   Genes: 936140_._5_._peg_._962

3. O-Phospho-4-hydroxy-L-threonine phospho-lyase (adding water) (rxn03446_c), EC 4.2.3.1
   H2O + 4-(Phosphonooxy)-threonine → Phosphate + 4-Hydroxy-L-threonine  (cytosol)
   Genes: 936140_._5_._peg_._961

4. ATP:pyridoxine 5'-phosphotransferase (rxn01396_c), EC 2.7.1.-, 2.7.1.35
   ATP + Pyridoxol ⇌ ADP + H+ + Pyridoxine phosphate  (cytosol)
   Genes: 936140_._5_._peg_._962

5. ATP:pyridoxal 5'-phosphotransferase (rxn01807_c), EC 2.7.1.35
   ATP + PM ⇌ ADP + H+ + Pyridoxamine phosphate  (cytosol)
   Genes: 936140_._5_._peg_._962

6. O-Phospho-4-hydroxy-L-threonine:2-oxoglutarate aminotransferase (rxn03445_c), EC 2.6.1.52
   2-Oxoglutarate + 4-(Phosphonooxy)-threonine ⇌ L-Glutamate + 2-Oxo-3-hydroxy-4-phosphobutanoate  (cytosol)
   Genes: 936140_._5_._peg_._1457

7. Pyridoxal 5-phosphate synthase (rxn05144_c)
   L-Glutamine + Glyceraldehyde3-phosphate + D-Ribulose5-phosphate → 3 H2O + Phosphate + Pyridoxal phosphate + L-Glutamate + H+  (cytosol)